One subsystem of A3R12 (sirno/niche_expansion_data), a genome-scale metabolic model of an organism or community that the file does not name: 20 reactions and 21 genes.
The model file names no subsystems; reactions are grouped by the subsystem or pathway that their identifiers have in BiGG, VMH, KEGG or MetaCyc, so a group may be only a fragment of its pathway.

1. 3-hydroxyisobutyryl-CoA hydrolase, EC 3.1.2.4
   H2O + (S)-3-Hydroxyisobutyryl-CoA => Coenzyme A + H+ + 3-Hydroxy-2-methylpropanoate  (cytosol)
   Genes: SEED_fig_6666666_304701_peg_2932

2. 3-hydroxyisobutyrate dehydrogenase, EC 1.1.1.35
   Nicotinamide adenine dinucleotide + 3-Hydroxy-2-methylpropanoate => H+ + Nicotinamide adenine dinucleotide - reduced + (S)-Methylmalonate semialdehyde  (cytosol)
   Genes: SEED_fig_6666666_304701_peg_625

3. Acetolactate synthase, EC 2.2.1.6
   H+ + 2 Pyruvate => (S)-2-Acetolactate + CO2  (cytosol)
   Genes: SEED_fig_6666666_304701_peg_635 or SEED_fig_6666666_304701_peg_903 or (SEED_fig_6666666_304701_peg_902 and SEED_fig_6666666_304701_peg_903)

4. Ketol-acid reductoisomerase (2,3-dihydroxy-3-methylbutanoate), EC 1.1.1.86
   (R)-2,3-Dihydroxy-3-methylbutanoate + Nicotinamide adenine dinucleotide phosphate <=> (S)-2-Acetolactate + H+ + Nicotinamide adenine dinucleotide phosphate - reduced  (cytosol)
   Genes: SEED_fig_6666666_304701_peg_1252

5. Acyl CoA dehydrogenase  isobutyryl CoA, EC 1.3.99.2
   O2 + 2 Isobutyryl-CoA => 2 H2O + 2 2-Methylprop-2-enoyl-CoA  (cytosol)
   Genes: SEED_fig_6666666_304701_peg_3196

6. Dihydroxy-acid dehydratase (2,3-dihydroxy-3-methylbutanoate), EC 4.2.1.9
   (R)-2,3-Dihydroxy-3-methylbutanoate => 3-Methyl-2-oxobutanoate + H2O  (cytosol)
   Genes: SEED_fig_6666666_304701_peg_1257 or SEED_fig_6666666_304701_peg_2100

7. 2-isopropylmalate synthase, EC 2.3.3.13
   3-Methyl-2-oxobutanoate + Acetyl-CoA + H2O => 3-Carboxy-3-hydroxy-4-methylpentanoate + Coenzyme A + H+  (cytosol)
   Genes: SEED_fig_6666666_304701_peg_2747 or SEED_fig_6666666_304701_peg_3930

8. 2-isopropylmalate hydratase, EC 4.2.1.33
   2-Isopropylmaleate + H2O <=> 3-Carboxy-3-hydroxy-4-methylpentanoate  (cytosol)
   Genes: SEED_fig_6666666_304701_peg_2919 or (SEED_fig_6666666_304701_peg_2749 and SEED_fig_6666666_304701_peg_2750) or (SEED_fig_6666666_304701_peg_2919 and SEED_fig_6666666_304701_peg_2920)

9. Valine dehydrogenase, EC 1.4.1.23, 1.4.1.9
   H2O + Nicotinamide adenine dinucleotide + L-Valine <=> 3-Methyl-2-oxobutanoate + H+ + Nicotinamide adenine dinucleotide - reduced + Ammonium  (cytosol)
   Genes: SEED_fig_6666666_304701_peg_1472

10. Valine transaminase, EC 2.6.1.6
   2-Oxoglutarate + L-Valine <=> 3-Methyl-2-oxobutanoate + L-Glutamate  (cytosol)
   Genes: SEED_fig_6666666_304701_peg_1869

11. Isoleucine transaminase, EC 2.6.1.42
   2-Oxoglutarate + L-Isoleucine <=> (S)-3-Methyl-2-oxopentanoate + L-Glutamate  (cytosol)
   Genes: SEED_fig_6666666_304701_peg_1869

12. Leucine transaminase, EC 2.6.1.67
   2-Oxoglutarate + L-Leucine <=> 4-Methyl-2-oxopentanoate + L-Glutamate  (cytosol)
   Genes: SEED_fig_6666666_304701_peg_1869

13. L leucine dehydrogenase, EC 1.4.1.9
   H2O + L-Leucine + Nicotinamide adenine dinucleotide <=> 4-Methyl-2-oxopentanoate + H+ + Nicotinamide adenine dinucleotide - reduced + Ammonium  (cytosol)
   Genes: SEED_fig_6666666_304701_peg_1472

14. 3-isopropylmalate dehydrogenase, EC 1.1.1.85
   3-Carboxy-2-hydroxy-4-methylpentanoate + Nicotinamide adenine dinucleotide => 3-Carboxy-4-methyl-2-oxopentanoate + H+ + Nicotinamide adenine dinucleotide - reduced  (cytosol)
   Genes: SEED_fig_6666666_304701_peg_2748

15. 2-Oxo-4-methyl-3-carboxypentanoate decarboxylation, EC 1.1.1.85
   3-Carboxy-4-methyl-2-oxopentanoate + H+ => 4-Methyl-2-oxopentanoate + CO2  (cytosol)
   Genes: SEED_fig_6666666_304701_peg_2748 (can also be spontaneous)

16. 3-isopropylmalate dehydratase, EC 4.2.1.33
   3-Carboxy-2-hydroxy-4-methylpentanoate <=> 2-Isopropylmaleate + H2O  (cytosol)
   Genes: SEED_fig_6666666_304701_peg_2919 or (SEED_fig_6666666_304701_peg_2749 and SEED_fig_6666666_304701_peg_2750) or (SEED_fig_6666666_304701_peg_2919 and SEED_fig_6666666_304701_peg_2920)

17. L-threonine deaminase, EC 4.3.1.19
   L-Threonine => 2-Oxobutanoate + Ammonium  (cytosol)
   Genes: SEED_fig_6666666_304701_peg_1258 or SEED_fig_6666666_304701_peg_2027 or SEED_fig_6666666_304701_peg_2580

18. 2-aceto-2-hydroxybutanoate synthase, EC 2.2.1.6
   2-Oxobutanoate + H+ + Pyruvate => (S)-2-Aceto-2-hydroxybutanoate + CO2  (cytosol)
   Genes: SEED_fig_6666666_304701_peg_635 or SEED_fig_6666666_304701_peg_903 or (SEED_fig_6666666_304701_peg_902 and SEED_fig_6666666_304701_peg_903)

19. Ketol-acid reductoisomerase (2-Acetolactate), EC 1.1.1.86
   (S)-2-Aceto-2-hydroxybutanoate + H+ + Nicotinamide adenine dinucleotide phosphate - reduced <=> (R)-2,3-Dihydroxy-3-methylpentanoate + Nicotinamide adenine dinucleotide phosphate  (cytosol)
   Genes: SEED_fig_6666666_304701_peg_1252

20. Dihydroxy-acid dehydratase (2,3-dihydroxy-3-methylpentanoate), EC 4.2.1.9
   (R)-2,3-Dihydroxy-3-methylpentanoate => (S)-3-Methyl-2-oxopentanoate + H2O  (cytosol)
   Genes: SEED_fig_6666666_304701_peg_1257 or SEED_fig_6666666_304701_peg_2100

Subsystem: Valine, leucine, and isoleucine metabolism